Nitrogen metabolism - Rhodopseudomonas palustris BisB5
KEGG pathway rpd00910
Organism: Rhodopseudomonas palustris BisB5 (Prokaryotes > Bacteria > Alphaproteobacteria > Rhodopseudomonas)
Derived from the reference map by orthology, which does not show that the pathway is active here.
Class: Metabolism > Energy metabolism

## Reactions
Nitrogen => Ammonia. 16 ATP + Nitrogen + 8 Reduced ferredoxin + 8 H+ + 16 H2O <=> 16 Orthophosphate + 16 ADP + 8 Oxidized ferredoxin + 2 Ammonia + Hydrogen (R05185, EC 1.18.6.1). Catalysed by nitrogenase molybdenum-iron protein alpha chain: RPD_1074; nitrogenase iron protein NifH: RPD_1073; nitrogenase molybdenum-iron protein beta chain: RPD_1075.
Ammonia => L-Glutamine. ATP + L-Glutamate + Ammonia <=> ADP + Orthophosphate + L-Glutamine (R00253, EC 6.3.1.2). Catalysed by glutamine synthetase: RPD_1385, RPD_2901.
L-Glutamate <=> Ammonia. L-Glutamate + NADP+ + H2O <=> 2-Oxoglutarate + Ammonia + NADPH + H+ (R00248, EC 1.4.1.13). Catalysed by glutamate synthase (NADPH) large chain: RPD_0875; glutamate synthase (NADPH) small chain: RPD_0876, RPD_0958.
L-Glutamine => L-Glutamate. 2 L-Glutamate + NADP+ <=> L-Glutamine + 2-Oxoglutarate + NADPH + H+ (R00114, EC 1.4.1.13). Catalysed by glutamate synthase (NADPH) large chain: RPD_0875; glutamate synthase (NADPH) small chain: RPD_0876, RPD_0958.
CO2 => HCO3-. HCO3- + H+ <=> CO2 + H2O (R10092, EC 4.2.1.1). Catalysed by carbonic anhydrase: RPD_0495, RPD_0790; carbonic anhydrase: RPD_0785.
2-Nitropropane => Nitrite. Ethylnitronate + Oxygen + Reduced FMN <=> Acetaldehyde + Nitrite + FMN + H2O (R00025, EC 1.13.12.16). Catalysed by nitronate monooxygenase: RPD_0976, RPD_3019, RPD_3496.
Formamide => Ammonia + Formate. Formamide + H2O <=> Formate + Ammonia (R00524, EC 3.5.1.49). Catalysed by formamidase: RPD_3859.

## Modules complete in this genome
Nitrogen fixation, nitrogen => ammonia (M00175)
